# 2-Oxocarboxylic acid metabolism - Saccharolobus islandicus HVE10/4
KEGG pathway sih01210
Organism: Saccharolobus islandicus HVE10/4 (Prokaryotes > Archaea > Thermoproteota > Saccharolobus)
Derived from the reference map by orthology, which does not show that the pathway is active here.
Class: Pathway map

2-Oxocarboxylic acids, also called 2-oxo acids and alpha-keto acids, are the most elementary set of metabolites that includes pyruvate (2-oxopropanoate), 2-oxobutanoate, oxaloacetate (2-oxosuccinate) and 2-oxoglutarate. This diagram illustrates the architecture of chain extension and modification reaction modules for 2-oxocarboxylic acids. The chain extension module RM001 is a tricarboxylic pathway where acetyl-CoA derived carbon is used to extend the chain length by one. The chain modification modules RM002 (including RM032) and RM033, together with a reductive amination step (RC00006 or RC00036), generate basic and branched-chain amino acids, respectively. The modification module RM030 is used in the biosynthesis of glucosinolates, a class of plant secondary metabolites, for conversion to oxime followed by addition of thio-glucose moiety. Furthermore, the chain extension from 2-oxoadipate to 2-oxosuberate is followed by coenzyme B biosynthesis in methonogenic archaea.

Citrate cycle, first carbon oxidation, oxaloacetate => 2-oxoglutarate (module M00010, complete in this genome):
1. Oxaloacetate + Acetyl-CoA => Citrate. Citrate + CoA <=> Acetyl-CoA + H2O + Oxaloacetate (R00351, EC 2.3.3.1). Catalysed by citrate synthase: SiH_2681.
2. Citrate => Isocitrate. Citrate <=> cis-Aconitate + H2O (R01325, EC 4.2.1.3). Catalysed by aconitate hydratase: SiH_1092. Then: Isocitrate <=> cis-Aconitate + H2O (R01900, EC 4.2.1.3). Catalysed by aconitate hydratase: SiH_1092. Alternatively: Citrate <=> Isocitrate (R01324, EC 4.2.1.3). Catalysed by aconitate hydratase: SiH_1092.
3. Isocitrate => 2-Oxoglutarate. Isocitrate + NADP+ <=> Oxalosuccinate + NADPH + H+ (R01899, EC 1.1.1.42). Catalysed by isocitrate dehydrogenase: SiH_2759. Then: Oxalosuccinate <=> 2-Oxoglutarate + CO2 (R00268, EC 1.1.1.42). Catalysed by isocitrate dehydrogenase: SiH_2759. Alternatively: Isocitrate + NADP+ <=> 2-Oxoglutarate + CO2 + NADPH + H+ (R00267, EC 1.1.1.42). Catalysed by isocitrate dehydrogenase: SiH_2759.

Lysine biosynthesis, mediated by LysW, 2-aminoadipate => lysine (module M00031, complete in this genome):
1. L-2-Aminoadipate => LysW-gamma-L-alpha-aminoadipate. L-2-Aminoadipate + alpha-Aminoadipate carrier protein LysW + ATP <=> LysW-gamma-L-alpha-aminoadipate + ADP + Orthophosphate (R09775, EC 6.3.2.43). Catalysed by [lysine-biosynthesis-protein LysW]---L-2-aminoadipate ligase: SiH_1924.
2. LysW-gamma-L-alpha-aminoadipate => LysW-gamma-L-alpha-aminoadipyl 6-phosphate. LysW-gamma-L-alpha-aminoadipate + ATP <=> LysW-gamma-L-alpha-aminoadipyl 6-phosphate + ADP (R09776, EC 2.7.2.17). Catalysed by [amino group carrier protein]-L-2-aminoadipate/L-glutamate 6-kinase: SiH_1927.
3. LysW-gamma-L-alpha-aminoadipyl 6-phosphate => LysW-gamma-L-alpha-aminoadipate 6-semialdehyde. LysW-gamma-L-alpha-aminoadipyl 6-phosphate + NADPH + H+ <=> LysW-gamma-L-alpha-aminoadipate 6-semialdehyde + NADP+ + Orthophosphate (R09777, EC 1.2.1.103). Catalysed by [amino group carrier protein]-6-phospho-L-2-aminoadipate/5-phospho-L-glutamate reductase: SiH_1928.
4. LysW-gamma-L-alpha-aminoadipate 6-semialdehyde => LysW-gamma-L-lysine. LysW-gamma-L-alpha-aminoadipate 6-semialdehyde + L-Glutamate <=> LysW-gamma-L-lysine + 2-Oxoglutarate (R09778, EC 2.6.1.118). Catalysed by [amino-group carrier protein]-gamma-(L-lysyl/L-ornithyl)-L-glutamate aminotransferase: SiH_1923.
5. LysW-gamma-L-lysine => L-Lysine. LysW-gamma-L-lysine + H2O <=> L-Lysine + alpha-Aminoadipate carrier protein LysW (R09779, EC 3.5.1.130). Catalysed by [amino group carrier protein]-lysine/ornithine hydrolase: SiH_1922.

Ornithine biosynthesis, mediated by LysW, glutamate => ornithine (module M00763, complete in this genome):
1. L-Glutamate => LysW-L-glutamate. L-Glutamate + alpha-Aminoadipate carrier protein LysW + ATP <=> LysW-L-glutamate + ADP + Orthophosphate (R10929, EC 6.3.2.60). Catalysed by glutamate---[amino group carrier protein] ligase: SiH_1458.
2. LysW-L-glutamate => LysW-L-glutamyl 5-phosphate. LysW-L-glutamate + ATP <=> LysW-L-glutamyl 5-phosphate + ADP (R10930, EC 2.7.2.19). Catalysed by [amino group carrier protein]-L-2-aminoadipate/L-glutamate 6-kinase: SiH_1927.
3. LysW-L-glutamyl 5-phosphate => LysW-L-glutamate 5-semialdehyde. LysW-L-glutamyl 5-phosphate + NADPH + H+ <=> LysW-L-glutamate 5-semialdehyde + NADP+ + Orthophosphate (R10931, EC 1.2.1.106). Catalysed by [amino group carrier protein]-6-phospho-L-2-aminoadipate/5-phospho-L-glutamate reductase: SiH_1928.
4. LysW-L-glutamate 5-semialdehyde => LysW-L-ornithine. LysW-L-glutamate 5-semialdehyde + L-Glutamate <=> LysW-L-ornithine + 2-Oxoglutarate (R10932, EC 2.6.1.-). Catalysed by [amino-group carrier protein]-gamma-(L-lysyl/L-ornithyl)-L-glutamate aminotransferase: SiH_1923.
5. LysW-L-ornithine => L-Ornithine. LysW-L-ornithine + H2O <=> L-Ornithine + alpha-Aminoadipate carrier protein LysW (R10933, EC 3.5.1.132). Catalysed by [amino group carrier protein]-lysine/ornithine hydrolase: SiH_1922.

Leucine biosynthesis, 2-oxoisovalerate => 2-oxoisocaproate (module M00432, complete in this genome):
1. 3-Methyl-2-oxobutanoic acid + Acetyl-CoA => alpha-Isopropylmalate. alpha-Isopropylmalate + CoA <=> Acetyl-CoA + 3-Methyl-2-oxobutanoic acid + H2O (R01213, EC 2.3.3.13). Catalysed by 2-isopropylmalate synthase: SiH_0206, SiH_1190, SiH_1944.
2. alpha-Isopropylmalate => (2R,3S)-3-Isopropylmalate. alpha-Isopropylmalate <=> 2-Isopropylmaleate + H2O (R03968, EC 4.2.1.33). Catalysed by 3-isopropylmalate/(R)-2-methylmalate dehydratase large subunit: SiH_0266; 3-isopropylmalate/(R)-2-methylmalate dehydratase small subunit: SiH_0265. Then: (2R,3S)-3-Isopropylmalate <=> 2-Isopropylmaleate + H2O (R04001, EC 4.2.1.33). Catalysed by 3-isopropylmalate/(R)-2-methylmalate dehydratase large subunit: SiH_0266; 3-isopropylmalate/(R)-2-methylmalate dehydratase small subunit: SiH_0265.
3. (2R,3S)-3-Isopropylmalate => 4-Methyl-2-oxopentanoate. (2R,3S)-3-Isopropylmalate + NAD+ <=> (2S)-2-Isopropyl-3-oxosuccinate + NADH + H+ (R04426, EC 1.1.1.85). Catalysed by 3-isopropylmalate dehydrogenase: SiH_1363. Then: 4-Methyl-2-oxopentanoate + CO2 <=> (2S)-2-Isopropyl-3-oxosuccinate (R01652). Non-enzymatic.

Valine/isoleucine biosynthesis, pyruvate => valine / 2-oxobutanoate => isoleucine (module M00019, partly present):
1. Pyruvate => (S)-2-Acetolactate. (S)-2-Acetolactate + CO2 <=> 2 Pyruvate (R00226, EC 2.2.1.6). Catalysed by acetolactate synthase I/II/III large subunit: SiH_0433, SiH_1519, SiH_2096.
2. (S)-2-Acetolactate <=> 3-Hydroxy-3-methyl-2-oxobutanoic acid (R05071, EC 1.1.1.86). Catalysed by ketol-acid reductoisomerase: SiH_0593, SiH_1521.
3. 3-Hydroxy-3-methyl-2-oxobutanoic acid => (R)-2,3-Dihydroxy-3-methylbutanoate. (R)-2,3-Dihydroxy-3-methylbutanoate + NADP+ <=> 3-Hydroxy-3-methyl-2-oxobutanoic acid + NADPH + H+ (R04440, EC 1.1.1.86). Catalysed by ketol-acid reductoisomerase: SiH_0593, SiH_1521.
  Alternative to steps 2-3: (S)-2-Acetolactate => (R)-2,3-Dihydroxy-3-methylbutanoate. (R)-2,3-Dihydroxy-3-methylbutanoate + NADP+ <=> (S)-2-Acetolactate + NADPH + H+ (R04439, EC 1.1.1.86). Catalysed by ketol-acid reductoisomerase: SiH_0593, SiH_1521.
4. (R)-2,3-Dihydroxy-3-methylbutanoate => 3-Methyl-2-oxobutanoic acid. (R)-2,3-Dihydroxy-3-methylbutanoate <=> 3-Methyl-2-oxobutanoic acid + H2O (R04441, EC 4.2.1.9). Catalysed by dihydroxy-acid dehydratase: SiH_2201.
5. 3-Methyl-2-oxobutanoic acid <=> L-Valine. Reaction R01214. No gene is listed for this step.
6. New starting compound: 2-Oxobutanoate => (S)-2-Aceto-2-hydroxybutanoate. Pyruvate + 2-Oxobutanoate <=> (S)-2-Aceto-2-hydroxybutanoate + CO2 (R08648, EC 2.2.1.6). Catalysed by acetolactate synthase I/II/III large subunit: SiH_0433, SiH_1519, SiH_2096.
7. (S)-2-Aceto-2-hydroxybutanoate <=> (R)-3-Hydroxy-3-methyl-2-oxopentanoate (R05069, EC 1.1.1.86). Catalysed by ketol-acid reductoisomerase: SiH_0593, SiH_1521.
8. (R)-3-Hydroxy-3-methyl-2-oxopentanoate => (R)-2,3-Dihydroxy-3-methylpentanoate. (R)-2,3-Dihydroxy-3-methylpentanoate + NADP+ <=> (R)-3-Hydroxy-3-methyl-2-oxopentanoate + NADPH + H+ (R05068, EC 1.1.1.86). Catalysed by ketol-acid reductoisomerase: SiH_0593, SiH_1521.
9. (R)-2,3-Dihydroxy-3-methylpentanoate => (S)-3-Methyl-2-oxopentanoic acid. (R)-2,3-Dihydroxy-3-methylpentanoate <=> (S)-3-Methyl-2-oxopentanoic acid + H2O (R05070, EC 4.2.1.9). Catalysed by dihydroxy-acid dehydratase: SiH_2201.
10. (S)-3-Methyl-2-oxopentanoic acid <=> L-Isoleucine. Reaction R02199. No gene is listed for this step.

Isoleucine biosynthesis, pyruvate => 2-oxobutanoate (module M00535, partly present):
1. Pyruvate => (R)-2-Methylmalate. Reaction R07399. No gene is listed for this step.
2. (R)-2-Methylmalate => 2-Methylmaleate. (R)-2-Methylmalate <=> 2-Methylmaleate + H2O (R03896, EC 4.2.1.35). Catalysed by 3-isopropylmalate/(R)-2-methylmalate dehydratase large subunit: SiH_0266; 3-isopropylmalate/(R)-2-methylmalate dehydratase small subunit: SiH_0265.
3. 2-Methylmaleate => D-erythro-3-Methylmalate. 2-Methylmaleate + H2O <=> D-erythro-3-Methylmalate (R03898, EC 4.2.1.35). Catalysed by 3-isopropylmalate/(R)-2-methylmalate dehydratase large subunit: SiH_0266; 3-isopropylmalate/(R)-2-methylmalate dehydratase small subunit: SiH_0265.
4. D-erythro-3-Methylmalate => 2-Oxobutanoate. 2-Oxobutanoate + CO2 + NADH + H+ <=> D-erythro-3-Methylmalate + NAD+ (R00994, EC 1.1.1.85). Catalysed by 3-isopropylmalate dehydrogenase: SiH_1363.

Further reactions:
  L-Aspartate => 4-Phospho-L-aspartate. ATP + L-Aspartate <=> ADP + 4-Phospho-L-aspartate (R00480, EC 2.7.2.4). Catalysed by aspartate kinase: SiH_1286.
  4-Phospho-L-aspartate => L-Aspartate 4-semialdehyde. L-Aspartate 4-semialdehyde + Orthophosphate + NADP+ <=> 4-Phospho-L-aspartate + NADPH + H+ (R02291, EC 1.2.1.11). Catalysed by aspartate-semialdehyde dehydrogenase: SiH_1287.
  Links 2-Oxoglutarate + L-Phenylalanine and L-Glutamate + Phenylpyruvate. L-Phenylalanine + 2-Oxoglutarate <=> Phenylpyruvate + L-Glutamate (R00694, EC 2.6.1.1). Catalysed by aspartate aminotransferase: SiH_1270.
  Links 2-Oxoglutarate + L-Tyrosine and L-Glutamate + 3-(4-Hydroxyphenyl)pyruvate. L-Tyrosine + 2-Oxoglutarate <=> 3-(4-Hydroxyphenyl)pyruvate + L-Glutamate (R00734, EC 2.6.1.1). Catalysed by aspartate aminotransferase: SiH_1270.
  2-Oxoglutarate => Succinyl-CoA. 2 Reduced ferredoxin + Succinyl-CoA + CO2 + 2 H+ <=> 2 Oxidized ferredoxin + 2-Oxoglutarate + CoA (R01197, EC 1.2.7.11, 1.2.7.3). Catalysed by 2-oxoglutarate/2-oxoacid ferredoxin oxidoreductase subunit alpha: SiH_2425; 2-oxoglutarate/2-oxoacid ferredoxin oxidoreductase subunit beta: SiH_2424.
  2-Oxoglutarate => Succinyl-CoA. 2-Oxoglutarate + CoA + NAD+ <=> Succinyl-CoA + CO2 + NADH + H+ (R08549, EC 1.2.1.105). Catalysed by dihydrolipoyl dehydrogenase: SiH_0586, SiH_1066, SiH_2703.
  2-Oxoadipate => Glutaryl-CoA. 2-Oxoadipate + CoA + NAD+ <=> Glutaryl-CoA + CO2 + NADH + H+ (R01933, EC 1.2.1.-). Catalysed by dihydrolipoyl dehydrogenase: SiH_0586, SiH_1066, SiH_2703.
  2-Oxoadipate <=> L-2-Aminoadipate. L-2-Aminoadipate + 2-Oxoglutarate <=> 2-Oxoadipate + L-Glutamate (R01939, EC 2.6.1.39). Catalysed by 2-aminoadipate transaminase: SiH_1966.
  Pyruvate => Acetyl-CoA. Pyruvate + CoA + NAD+ <=> Acetyl-CoA + CO2 + NADH + H+ (R00209, EC 1.2.1.104). Catalysed by dihydrolipoyl dehydrogenase: SiH_0586, SiH_1066, SiH_2703; pyruvate dehydrogenase E2 component (dihydrolipoyllysine-residue acetyltransferase): SiH_0582.
  Pyruvate => Acetyl-CoA. 2 Reduced ferredoxin + Acetyl-CoA + CO2 + 2 H+ <=> 2 Oxidized ferredoxin + Pyruvate + CoA (R01196, EC 1.2.7.1, 1.2.7.11). Catalysed by pyruvate ferredoxin oxidoreductase alpha subunit: SiH_0346, SiH_2505; pyruvate ferredoxin oxidoreductase beta subunit: SiH_0345, SiH_0372, SiH_2506; pyruvate ferredoxin oxidoreductase delta subunit: SiH_0347, SiH_0374, SiH_2504; pyruvate ferredoxin oxidoreductase gamma subunit: SiH_0375, SiH_2503; 2-oxoglutarate/2-oxoacid ferredoxin oxidoreductase subunit alpha: SiH_2425; 2-oxoglutarate/2-oxoacid ferredoxin oxidoreductase subunit beta: SiH_2424.
  3-Methyl-2-oxobutanoic acid => 2-Methylpropanoyl-CoA. 3-Methyl-2-oxobutanoic acid + CoA + NAD+ <=> 2-Methylpropanoyl-CoA + CO2 + NADH + H+ (R01210, EC 1.2.1.25). Catalysed by dihydrolipoyl dehydrogenase: SiH_0586, SiH_1066, SiH_2703.
  3-Methyl-2-oxobutanoic acid => 2-Methylpropanoyl-CoA. 3-Methyl-2-oxobutanoic acid + CoA + 2 Oxidized ferredoxin <=> 2-Methylpropanoyl-CoA + CO2 + 2 Reduced ferredoxin + H+ (R07160, EC 1.2.7.7). Catalysed by 2-oxoisovalerate ferredoxin oxidoreductase alpha subunit: SiH_0373.
  2-Oxobutanoate => Propanoyl-CoA. 2 Oxidized ferredoxin + 2-Oxobutanoate + CoA <=> 2 Reduced ferredoxin + Propanoyl-CoA + CO2 + 2 H+ (R01199, EC 1.2.7.1). Catalysed by pyruvate ferredoxin oxidoreductase alpha subunit: SiH_0346, SiH_2505; pyruvate ferredoxin oxidoreductase beta subunit: SiH_0345, SiH_0372, SiH_2506; pyruvate ferredoxin oxidoreductase delta subunit: SiH_0347, SiH_0374, SiH_2504; pyruvate ferredoxin oxidoreductase gamma subunit: SiH_0375, SiH_2503.
  (S)-3-Methyl-2-oxopentanoic acid => (S)-2-Methylbutanoyl-CoA. (S)-3-Methyl-2-oxopentanoic acid + CoA + NAD+ <=> (S)-2-Methylbutanoyl-CoA + CO2 + NADH + H+ (R03171, EC 1.2.1.25). Catalysed by dihydrolipoyl dehydrogenase: SiH_0586, SiH_1066, SiH_2703.
  (S)-3-Methyl-2-oxopentanoic acid => (S)-2-Methylbutanoyl-CoA. (S)-3-Methyl-2-oxopentanoic acid + CoA + 2 Oxidized ferredoxin <=> (S)-2-Methylbutanoyl-CoA + CO2 + 2 Reduced ferredoxin + H+ (R08567, EC 1.2.7.7). Catalysed by 2-oxoisovalerate ferredoxin oxidoreductase alpha subunit: SiH_0373.
  Oxaloacetate <=> L-Aspartate. L-Aspartate + 2-Oxoglutarate <=> Oxaloacetate + L-Glutamate (R00355, EC 2.6.1.1). Catalysed by aspartate aminotransferase: SiH_1270.
  alpha-Isopropylmalate => (2R,3S)-3-Isopropylmalate. (2R,3S)-3-Isopropylmalate <=> alpha-Isopropylmalate (R10170, EC 4.2.1.33). Catalysed by 3-isopropylmalate/(R)-2-methylmalate dehydratase large subunit: SiH_0266; 3-isopropylmalate/(R)-2-methylmalate dehydratase small subunit: SiH_0265.
  (2R,3S)-3-Isopropylmalate => 4-Methyl-2-oxopentanoate. (2R,3S)-3-Isopropylmalate + NAD+ <=> 4-Methyl-2-oxopentanoate + CO2 + NADH + H+ (R10052, EC 1.1.1.85). Catalysed by 3-isopropylmalate dehydrogenase: SiH_1363.
  4-Methyl-2-oxopentanoate => 3-Methylbutanoyl-CoA. 4-Methyl-2-oxopentanoate + CoA + NAD+ <=> 3-Methylbutanoyl-CoA + CO2 + NADH + H+ (R01651, EC 1.2.1.25). Catalysed by dihydrolipoyl dehydrogenase: SiH_0586, SiH_1066, SiH_2703.
  4-Methyl-2-oxopentanoate => 3-Methylbutanoyl-CoA. 4-Methyl-2-oxopentanoate + CoA + 2 Oxidized ferredoxin <=> 3-Methylbutanoyl-CoA + CO2 + 2 Reduced ferredoxin + H+ (R08566, EC 1.2.7.7). Catalysed by 2-oxoisovalerate ferredoxin oxidoreductase alpha subunit: SiH_0373.
  L-Alanine <=> Pyruvate. L-Alanine + Glyoxylate <=> Pyruvate + Glycine (R00369, EC 2.6.1.-). Catalysed by 2-aminoadipate transaminase: SiH_1966.
  2-(2'-Methylthio)ethylmalic acid <=> 3-(2'-Methylthio)ethylmalic acid (R08620, EC 4.2.1.170). Catalysed by 3-isopropylmalate/(R)-2-methylmalate dehydratase large subunit: SiH_0266.
  2-(3'-Methylthio)propylmalic acid <=> 3-(3'-Methylthio)propylmalic acid (R08624, EC 4.2.1.170). Catalysed by 3-isopropylmalate/(R)-2-methylmalate dehydratase large subunit: SiH_0266.
  2-(4'-Methylthio)butylmalic acid <=> 3-(4'-Methylthio)butylmalic acid (R08628, EC 4.2.1.170). Catalysed by 3-isopropylmalate/(R)-2-methylmalate dehydratase large subunit: SiH_0266.
  2-(5'-Methylthio)pentylmalic acid <=> 3-(5'-Methylthio)pentylmalic acid (R08634, EC 4.2.1.170). Catalysed by 3-isopropylmalate/(R)-2-methylmalate dehydratase large subunit: SiH_0266.
  2-(6'-Methylthio)hexylmalic acid <=> 3-(6'-Methylthio)hexylmalic acid (R08641, EC 4.2.1.170). Catalysed by 3-isopropylmalate/(R)-2-methylmalate dehydratase large subunit: SiH_0266.
  2-(7'-Methylthio)heptylmalic acid <=> 3-(7'-Methylthio)heptylmalic acid (R08645, EC 4.2.1.170). Catalysed by 3-isopropylmalate/(R)-2-methylmalate dehydratase large subunit: SiH_0266.

Modules complete in this genome:
  Lysine biosynthesis, mediated by LysW, 2-aminoadipate => lysine (M00031)
  Citrate cycle, first carbon oxidation, oxaloacetate => 2-oxoglutarate (M00010)
  Citrate cycle, second carbon oxidation, 2-oxoglutarate => oxaloacetate (M00011)
  Ornithine biosynthesis, mediated by LysW, glutamate => ornithine (M00763)
  Leucine biosynthesis, 2-oxoisovalerate => 2-oxoisocaproate (M00432)
  Pyruvate oxidation, pyruvate => acetyl-CoA (M00307)

Related pathways:
  Citrate cycle (TCA cycle); Arginine biosynthesis; Alanine, aspartate and glutamate metabolism; Glycine, serine and threonine metabolism; Cysteine and methionine metabolism; Valine, leucine and isoleucine biosynthesis; Lysine biosynthesis; Lysine degradation; Pyruvate metabolism; Propanoate metabolism; Methane metabolism
